Organism: Mus musculus
Category: Metabolic

Summary:
A triglyceride (TG, triacylglycerol, TAG, or triacylglyceride) is an ester derived from glycerol and three fatty acids. Triglycerides are the main constituents of body fat in humans and other animals, as well as vegetable fat. They are also present in the blood to enable the bidirectional transference of adipose fat and blood glucose from the liver, and are a major component of human skin oils (Wikipedia). De novo biosynthesis of triglycerides is also known as the phosphatidic acid pathway, and it is mainly associated with the liver and adipose tissue. All membrane-localized enzymes are coloured dark green in the image. First, dihydroxyacetone phosphate (or glycerone phosphate) from glycolysis is used by the cytosolic enzyme glycerol-3-phosphate dehydrogenase [NAD(+)] to synthesize sn-glycerol 3-phosphate. Second, the mitochondrial outer membrane enzyme glycerol-3-phosphate acyltransferase esterifies an acyl-group to the sn-1 position of sn-glycerol 3-phosphate to form 1-acyl-sn-glycerol 3-phosphate (lysophosphatidic acid or LPA). The next three steps are localized to the endoplasmic reticulum membrane. The enzyme 1-acyl-sn-glycerol-3-phosphate acyltransferase converts LPA into phosphatidic acid (1,2-diacyl-sn-glycerol 3-phosphate) by esterifying an acyl-group to the sn-2 position of the glycerol backbone. Next, magnesium-dependent phosphatidate phosphatase catalyzes the conversion of phosphatidic acid into diacylglycerol. Last, the enzyme diacylglycerol O-acyltransferase synthesizes triacylglycerol from diacylglycerol and a fatty acyl-CoA.

Reactions and transport:
1. NADH + Dihydroxyacetone phosphate + Hydrogen Ion => NAD + Glycerol 3-phosphate; enzyme: Glycerol-3-phosphate dehydrogenase [NAD(+)], cytoplasmic (Gpd1)
2. Isoheneicosanoyl-CoA + Glycerol 3-phosphate => Coenzyme A + LPA(i-21:0/0:0); enzyme: Glycerol-3-phosphate acyltransferase 1, mitochondrial (Gpam)
3. Transport: LPA(i-21:0/0:0) [Mitochondrial Outer Membrane] => LPA(i-21:0/0:0) [Endoplasmic Reticulum Membrane]
4. Anteisoheptadecanoyl-CoA + LPA(i-21:0/0:0) => Coenzyme A + PA(i-21:0/a-17:0); enzyme: 1-acyl-sn-glycerol-3-phosphate acyltransferase beta (Agpat2)
5. Water + PA(i-21:0/a-17:0) => DG(i-21:0/a-17:0/0:0) + Phosphate; enzyme: Phosphatidate phosphatase LPIN1 (Lpin1)
6. Anteisoheptadecanoyl-CoA + DG(i-21:0/a-17:0/0:0) => Coenzyme A + TG(i-21:0/a-17:0/a-17:0); enzyme: Diacylglycerol O-acyltransferase 1 (Dgat1)

Linked pathways:
Glycolysis via Dihydroxyacetone phosphate

Proteins:
Diacylglycerol O-acyltransferase 1 (Dgat1, Q9Z2A7); Glycerol-3-phosphate acyltransferase 1, mitochondrial (Gpam, Q61586); Phosphatidate phosphatase LPIN1 (Lpin1, Q91ZP3); 1-acyl-sn-glycerol-3-phosphate acyltransferase beta (Agpat2, Q8K3K7); Glycerol-3-phosphate dehydrogenase [NAD(+)], cytoplasmic (Gpd1, P13707)

Metabolites:
Anteisoheptadecanoyl-CoA; Coenzyme A; DG(i-21:0/a-17:0/0:0); Dihydroxyacetone phosphate; Glycerol 3-phosphate; Hydrogen Ion; Isoheneicosanoyl-CoA; LPA(i-21:0/0:0); NAD; NADH; PA(i-21:0/a-17:0); Phosphate; TG(i-21:0/a-17:0/a-17:0); Water

Pathway: De Novo Triacylglycerol Biosynthesis TG(i-21:0/a-17:0/a-17:0) (SMP0104101, PW105141)